Reactions with no subsystem in an organism or community that the file does not name (part 2 of 3)
Subsystem of iOpol (iAMB-RWTH-Aachen/Opol-GSMM), a genome-scale metabolic model of an organism or community that the file does not name. It holds 506 reactions and 277 genes.

- H2O + Phosphatidylglycerophosphate, yeast-specific -> Phosphate + Phosphatidylglycerol, yeast-specific in the mitochondrion. phosphatidylglycerol phosphate phosphatase A, yeast-specific, mitochondrial (EC 3.1.3.27), no gene assigned.
- CDP-diacylglycerol + Phosphatidylglycerol, yeast-specific -> H+ + Cardiolipin, yeast-specific + CMP in the mitochondrion. cardiolipin synthase, yeast-specific, mitochondrial (EC 2.7.8.-), encoded by OGAPODRAFT_97158.
- H2O + Cardiolipin, yeast-specific -> H+ + Average fatty acid + Monolysocardiolipin in the mitochondrion. cardiolipin acylhydrolase (EC 3.1.1.-), encoded by OGAPODRAFT_44972 or OGAPODRAFT_16599.
- Average acyl-CoA + Monolysocardiolipin -> Cardiolipin, yeast-specific + CoA in the mitochondrion. monolysocardiolipin acyltransferase (EC 2.3.1.-), encoded by OGAPODRAFT_17521.
- 2 H2O + phosphatidyl-1D-myo-inositol, yeast-specific -> 2 H+ + 2 Average fatty acid + sn-Glycero-3-phospho-1-inositol in the extracellular space. phospholipase B (phosphatidylinositol), yeast-specific (extracellular), encoded by OGAPODRAFT_15456.
- H2O + diacylglycerol pyrophosphate, yeast-specific -> H+ + Phosphate + Phosphatidate, yeast-specific in the cytosol. lipid phosphate phosphatase, yeast-specific, encoded by OGAPODRAFT_7041 or OGAPODRAFT_103253.
- ATP + phosphatidyl-1D-myo-inositol, yeast-specific -> ADP + H+ + 1-Phosphatidyl-1D-myo-inositol 4-phosphate in the nucleus. phosphatidylinositol 4-kinase, nuclear, yeast-specifc, encoded by OGAPODRAFT_15090.
- Reduced thioredoxin + H2O2 <-> 2 H2O + Oxidized thioredoxin in the mitochondrion. hydrogen peroxide reductase (thioredoxin), mitochondrial (EC 1.11.1.15, 1.11.1.16), encoded by OGAPODRAFT_15714 or OGAPODRAFT_91802.
- H2O2 + Reduced thioredoxin -> 2 H2O + Oxidized thioredoxin in the nucleus. Thioredoxin, nuclear, irreversible (EC 1.11.1.15, 1.11.1.16), encoded by OGAPODRAFT_15714 or OGAPODRAFT_82877.
- H2O2 + Reduced thioredoxin <-> 2 H2O + Oxidized thioredoxin in the peroxisome. hydrogen peroxide reductase (thioredoxin), peroxisomal (EC 1.11.1.15, 1.11.1.16), encoded by OGAPODRAFT_15714 or OGAPODRAFT_93944.
- (3R)-3-Hydroxydecanoyl-[acyl-carrier protein] -> H2O + trans-Dec-2-enoyl-[acp] in the mitochondrion. 3-hydroxyacyl-[acyl-carrier-protein] dehydratase (n-C10:0) (EC 4.2.1.58), encoded by OGAPODRAFT_94435.
- NADP + Decanoyl-ACP <-> H+ + NADPH + trans-Dec-2-enoyl-[acp] in the mitochondrion. enoyl-[acyl-carrier-protein] reductase (NADPH) (n-C10:0) (EC 1.3.1.9), encoded by OGAPODRAFT_15639 or OGAPODRAFT_17423.
- (R)-3-Hydroxydodecanoyl-[acp] -> H2O + trans-Dodec-2-enoyl-[acp] in the mitochondrion. 3-hydroxyacyl-[acyl-carrier-protein] dehydratase (n-C12:0) (EC 4.2.1.58), encoded by OGAPODRAFT_94435.
- NADP + Dodecanoyl-ACP <-> H+ + NADPH + trans-Dodec-2-enoyl-[acp] in the mitochondrion. enoyl-[acyl-carrier-protein] reductase (NADPH) (n-C12:0) (EC 1.3.1.9), encoded by OGAPODRAFT_15639 or OGAPODRAFT_17423.
- (3R)-3-Hydroxytetradecanoyl-[acyl-carrier protein] -> H2O + trans-Tetradec-2-enoyl-[acp] in the mitochondrion. 3-hydroxyacyl-[acyl-carrier-protein] dehydratase (n-C14:0) (EC 4.2.1.58), encoded by OGAPODRAFT_94435.
- NADP + Myristoyl-ACP <-> H+ + NADPH + trans-Tetradec-2-enoyl-[acp] in the mitochondrion. enoyl-[acyl-carrier-protein] reductase (NADPH) (n-C14:0) (EC 1.3.1.9), encoded by OGAPODRAFT_15639 or OGAPODRAFT_17423.
- (3R)-3-Hydroxypalmitoyl-[acyl-carrier protein] -> H2O + trans-Hexadec-2-enoyl-[acp] in the mitochondrion. 3-hydroxyacyl-[acyl-carrier-protein] dehydratase (n-C16:0) (EC 4.2.1.58), encoded by OGAPODRAFT_94435.
- NADP + Palmitoyl-ACP <-> H+ + NADPH + trans-Hexadec-2-enoyl-[acp] in the mitochondrion. enoyl-[acyl-carrier-protein] reductase (NADPH) (n-C16:0) (EC 1.3.1.9), encoded by OGAPODRAFT_15639 or OGAPODRAFT_17423.
- (3R)-3-Hydroxybutanoyl-[acyl-carrier protein] -> H2O + But-2-enoyl-[acyl-carrier protein] in the mitochondrion. 3-hydroxyacyl-[acyl-carrier-protein] dehydratase (n-C4:0) (EC 4.2.1.58), encoded by OGAPODRAFT_94435.
- NADP + Butyryl-[acp] <-> H+ + NADPH + But-2-enoyl-[acyl-carrier protein] in the mitochondrion. enoyl-[acyl-carrier-protein] reductase (NADPH) (n-C4:0) (EC 1.3.1.9), encoded by OGAPODRAFT_15639 or OGAPODRAFT_17423.
- (R)-3-Hydroxyhexanoyl-[acp] -> H2O + trans-Hex-2-enoyl-[acp] in the mitochondrion. 3-hydroxyacyl-[acyl-carrier-protein] dehydratase (n-C6:0) (EC 4.2.1.58), encoded by OGAPODRAFT_94435.
- NADP + Hexanoyl-[acp] <-> H+ + NADPH + trans-Hex-2-enoyl-[acp] in the mitochondrion. enoyl-[acyl-carrier-protein] reductase (NADPH) (n-C6:0) (EC 1.3.1.9), encoded by OGAPODRAFT_15639 or OGAPODRAFT_17423.
- (3R)-3-Hydroxyoctanoyl-[acyl-carrier protein] -> H2O + trans-Oct-2-enoyl-[acp] in the mitochondrion. 3-hydroxyacyl-[acyl-carrier-protein] dehydratase (n-C8:0) (EC 4.2.1.58), encoded by OGAPODRAFT_94435.
- NADP + Octanoyl-ACP <-> H+ + NADPH + trans-Oct-2-enoyl-[acp] in the mitochondrion. enoyl-[acyl-carrier-protein] reductase (NADPH) (n-C8:0) (EC 1.3.1.9), encoded by OGAPODRAFT_15639 or OGAPODRAFT_17423.
- NADP + (3R)-3-Hydroxydecanoyl-[acyl-carrier protein] <-> H+ + NADPH + 3-Oxodecanoyl-[acp] in the mitochondrion. 3-oxoacyl-[acyl-carrier-protein] reductase (n-C10:0) (EC 1.1.1.100), encoded by OGAPODRAFT_17549 or OGAPODRAFT_103659.
- NADP + (R)-3-Hydroxydodecanoyl-[acp] <-> H+ + NADPH + 3-Oxododecanoyl-[acp] in the mitochondrion. 3-oxoacyl-[acyl-carrier-protein] reductase (n-C12:0) (EC 1.1.1.100), encoded by OGAPODRAFT_17549 or OGAPODRAFT_103659.
- NADP + (3R)-3-Hydroxytetradecanoyl-[acyl-carrier protein] <-> H+ + NADPH + 3-Oxotetradecanoyl-[acp] in the mitochondrion. 3-oxoacyl-[acyl-carrier-protein] reductase (n-C14:0) (EC 1.1.1.100), encoded by OGAPODRAFT_17549 or OGAPODRAFT_103659.
- NADP + (3R)-3-Hydroxypalmitoyl-[acyl-carrier protein] <-> H+ + NADPH + 3-Oxohexadecanoyl-[acp] in the mitochondrion. 3-oxoacyl-[acyl-carrier-protein] reductase (n-C16:0) (EC 1.1.1.100), encoded by OGAPODRAFT_17549 or OGAPODRAFT_103659.
- H+ + NADPH + 3-Oxostearoyl-[acp] <-> NADP + 3-Hydroxyoctadecanoyl-[acp] in the mitochondrion. 3-oxoacyl-[acyl-carrier-protein] reductase (n-C18:0) (EC 1.1.1.100), encoded by OGAPODRAFT_17549 or OGAPODRAFT_103659.
- 3-Hydroxyoctadecanoyl-[acp] -> H2O + (2E)-Octadecenoyl-[acp] in the mitochondrion. 3-hydroxyacyl-[acyl-carrier-protein] dehydratase (n-C18:0) (EC 4.2.1.58), encoded by OGAPODRAFT_94435.
- H+ + NADPH + (2E)-Octadecenoyl-[acp] <-> NADP + Octadecanoyl-ACP in the mitochondrion. enoyl-[acyl-carrier-protein] reductase (NADH) (n-C18:0) (EC 1.3.1.9), encoded by OGAPODRAFT_15639 or OGAPODRAFT_17423.
- NADP + (3R)-3-Hydroxybutanoyl-[acyl-carrier protein] <-> H+ + NADPH + Acetoacetyl-[acp] in the mitochondrion. 3-oxoacyl-[acyl-carrier-protein] reductase (n-C4:0) (EC 1.1.1.100), encoded by OGAPODRAFT_17549 or OGAPODRAFT_103659.
- NADP + (R)-3-Hydroxyhexanoyl-[acp] <-> H+ + NADPH + 3-Oxohexanoyl-[acp] in the mitochondrion. 3-oxoacyl-[acyl-carrier-protein] reductase (n-C6:0) (EC 1.1.1.100), encoded by OGAPODRAFT_17549 or OGAPODRAFT_103659.
- NADP + (3R)-3-Hydroxyoctanoyl-[acyl-carrier protein] <-> H+ + NADPH + 3-Oxooctanoyl-[acp] in the mitochondrion. 3-oxoacyl-[acyl-carrier-protein] reductase (n-C8:0) (EC 1.1.1.100), encoded by OGAPODRAFT_17549 or OGAPODRAFT_103659.
- H+ + Malonyl-[acyl-carrier protein] + Octanoyl-ACP -> CO2 + 3-Oxodecanoyl-[acp] + acyl carrier protein in the mitochondrion. 3-oxoacyl-[acyl-carrier-protein] synthase (n-C10:0) (EC 2.3.1.179), encoded by OGAPODRAFT_74431.
- H+ + Malonyl-[acyl-carrier protein] + Decanoyl-ACP -> CO2 + 3-Oxododecanoyl-[acp] + acyl carrier protein in the mitochondrion. 3-oxoacyl-[acyl-carrier-protein] synthase (n-C12:0) (EC 2.3.1.179), encoded by OGAPODRAFT_74431.
- H+ + Malonyl-[acyl-carrier protein] + Dodecanoyl-ACP -> CO2 + 3-Oxotetradecanoyl-[acp] + acyl carrier protein in the mitochondrion. 3-oxoacyl-[acyl-carrier-protein] synthase (n-C14:0) (EC 2.3.1.179), encoded by OGAPODRAFT_74431.
- H+ + Malonyl-[acyl-carrier protein] + Myristoyl-ACP -> CO2 + 3-Oxohexadecanoyl-[acp] + acyl carrier protein in the mitochondrion. 3-oxoacyl-[acyl-carrier-protein] synthase (n-C16:0) (EC 2.3.1.179), encoded by OGAPODRAFT_74431.
- H+ + Malonyl-[acyl-carrier protein] + Butyryl-[acp] -> CO2 + 3-Oxohexanoyl-[acp] + acyl carrier protein in the mitochondrion. 3-oxoacyl-[acyl-carrier-protein] synthase (n-C6:0) (EC 2.3.1.179), encoded by OGAPODRAFT_74431.
- H+ + Malonyl-[acyl-carrier protein] + Hexanoyl-[acp] -> CO2 + 3-Oxooctanoyl-[acp] + acyl carrier protein in the mitochondrion. 3-oxoacyl-[acyl-carrier-protein] synthase (n-C8:0) (EC 2.3.1.179), encoded by OGAPODRAFT_74431.
- H2O + Dihydroxyacetone phosphate -> Phosphate + Dihydroxyacetone in the vacuole. alkaline phosphatase (EC 3.1.3.1), encoded by OGAPODRAFT_88971.
- O-Acetyl-L-serine + Hydrogen sulfide -> H+ + Acetate + L-Cysteine in the mitochondrion. cysteine synthase (EC 2.5.1.47, 2.5.1.65), encoded by OGAPODRAFT_103496.
- ATP + L-Cysteine + tRNA(Cys) -> Diphosphate + AMP + L-Cysteinyl-tRNA(Cys) in the mitochondrion. Cysteinyl-tRNA synthetase (EC 6.1.1.16), no gene assigned.
- L-Cysteine + [Enzyme]-cysteine -> L-Alanine + [Enzyme]-S-sulfanylcysteine in the mitochondrion. cysteine synthase (EC 2.8.1.7), encoded by OGAPODRAFT_17430.
- ATP + L-Alanine + tRNA(Ala) -> Diphosphate + AMP + L-Alanyl-tRNA(Ala) in the mitochondrion. Alanyl-tRNA synthetase (EC 6.1.1.7), no gene assigned.
- (alpha-D-Mannosyl)4-beta-D-mannosyl-diacetylchitobiosyldiphosphodolichol + Dolichyl phosphate D-mannose -> Dolichyl phosphate + H+ + (GlcNAc)2(Man)6(PP-Dol)1 in the endoplasmic reticulum. ALG3 (EC 2.4.1.258), encoded by OGAPODRAFT_90189.
- Dolichyl phosphate D-mannose + (GlcNAc)2(Man)6(PP-Dol)1 -> Dolichyl phosphate + H+ + (GlcNAc)2(Man)7(PP-Dol)1 in the endoplasmic reticulum. ALG9 (EC 2.4.1.259), encoded by OGAPODRAFT_75953.
- Dolichyl phosphate D-mannose + (GlcNAc)2(Man)7(PP-Dol)1 -> Dolichyl phosphate + H+ + (GlcNAc)2(Man)8(PP-Dol)1 in the endoplasmic reticulum. ALG12 (EC 2.4.1.260), encoded by OGAPODRAFT_102504.
- Dolichyl phosphate D-mannose + (GlcNAc)2(Man)8(PP-Dol)1 -> Dolichyl phosphate + H+ + (GlcNAc)2(Man)9(PP-Dol)1 in the endoplasmic reticulum. ALG9 (EC 2.4.1.261), encoded by OGAPODRAFT_75953.
- Dolichyl beta-D-glucosyl phosphate + (GlcNAc)2(Man)9(PP-Dol)1 -> Dolichyl phosphate + H+ + (Glc)1(GlcNAc)2(Man)9(PP-Dol)1 in the endoplasmic reticulum. ALG6 (EC 2.4.1.267), encoded by OGAPODRAFT_92522.
- Dolichyl beta-D-glucosyl phosphate + (Glc)1(GlcNAc)2(Man)9(PP-Dol)1 -> Dolichyl phosphate + H+ + (Glc)2(GlcNAc)2(Man)9(PP-Dol)1 in the endoplasmic reticulum. ALG8 (EC 2.4.1.265), encoded by OGAPODRAFT_97123.
- Dolichyl beta-D-glucosyl phosphate + (Glc)2(GlcNAc)2(Man)9(PP-Dol)1 -> Dolichyl phosphate + H+ + (Glc)3(GlcNAc)2(Man)9(PP-Dol)1 in the endoplasmic reticulum. ALG10 (EC 2.4.1.256), encoded by OGAPODRAFT_102448.
- (Glc)3(GlcNAc)2(Man)9(PP-Dol)1 -> Dolichyl diphosphate + (Glc)3(GlcNAc)2(Man)9(Asn)1 in the endoplasmic reticulum. STT (EC 2.4.1.119), encoded by OGAPODRAFT_16529 and OGAPODRAFT_103118 and OGAPODRAFT_15502 and OGAPODRAFT_6075 and OGAPODRAFT_93180 and OGAPODRAFT_13100 and OGAPODRAFT_15675.
- H2O + Dolichyl diphosphate -> Phosphate + Dolichyl phosphate + H+ in the endoplasmic reticulum. Dolichyl-diphosphate phosphohydrolase (EC 3.6.1.43), encoded by OGAPODRAFT_38952.
- ATP + CoA + (9Z,12Z,15Z)-Octadecatrienoic acid -> Diphosphate + AMP + (9Z,12Z,15Z)-Octadecatrienoyl-CoA in the cytosol. fatty-acid--CoA ligase (octadecatrienoate) (EC 6.2.1.3), encoded by OGAPODRAFT_15190 or OGAPODRAFT_15190 or OGAPODRAFT_16723.
- H2O + NADP + 10-Formyltetrahydrofolate -> H+ + CO2 + NADPH + Tetrahydrofolate in the mitochondrion. formyltetrahydrofolate dehydrogenase (EC 1.5.1.6), no gene assigned.
- Dolichyl phosphate + UDP-N-acetyl-D-glucosamine -> UMP + N-Acetyl-D-glucosaminyldiphosphodolichol in the cytosol. ALG7 (EC 2.7.8.15), encoded by OGAPODRAFT_99689.
- UDP-N-acetyl-D-glucosamine + N-Acetyl-D-glucosaminyldiphosphodolichol -> H+ + UDP + N,N'-Chitobiosyldiphosphodolichol in the cytosol. ALG13-ALG14 (EC 2.4.1.141), encoded by OGAPODRAFT_95098.
- GDP-D-mannose + N,N'-Chitobiosyldiphosphodolichol -> H+ + GDP + beta-D-Mannosyldiacetylchitobiosyldiphosphodolichol in the cytosol. ALG1 (EC 2.4.1.142), encoded by OGAPODRAFT_75794.
- GDP-D-mannose + beta-D-Mannosyldiacetylchitobiosyldiphosphodolichol -> H+ + GDP + alpha-D-mannosyl-beta-D-mannosyl-diacetylchitobiosyldiphosphodolichol in the cytosol. ALG2 (EC 2.4.1.132), encoded by OGAPODRAFT_95542.
- GDP-D-mannose + alpha-D-mannosyl-beta-D-mannosyl-diacetylchitobiosyldiphosphodolichol -> H+ + GDP + (alpha-D-mannosyl)2-beta-D-mannosyl-diacetylchitobiosyldiphosphodolichol in the cytosol. ALG2 (EC 2.4.1.132), encoded by OGAPODRAFT_95542.
- GDP-D-mannose + (alpha-D-mannosyl)2-beta-D-mannosyl-diacetylchitobiosyldiphosphodolichol -> H+ + GDP + (alpha-D-mannosyl)3-beta-D-mannosyl-diacetylchitodiphosphodolichol in the cytosol. ALG11 (EC 2.4.1.131), encoded by OGAPODRAFT_103274.
- GDP-D-mannose + (alpha-D-mannosyl)3-beta-D-mannosyl-diacetylchitodiphosphodolichol -> H+ + (alpha-D-Mannosyl)4-beta-D-mannosyl-diacetylchitobiosyldiphosphodolichol + GDP in the cytosol. ALG11 (EC 2.4.1.131), encoded by OGAPODRAFT_103274.
- 0.8794 AMP + 0.7774 CMP + 0.7045 GMP + 0.7618 UMP -> RNA in the cytosol. RNA composition (mmol/g) - polymerization, encoded by OGAPODRAFT_17209 and OGAPODRAFT_76161 and OGAPODRAFT_99896 and OGAPODRAFT_15374 and OGAPODRAFT_93662 and OGAPODRAFT_16287 and OGAPODRAFT_16312 and OGAPODRAFT_49058 and OGAPODRAFT_75067 and OGAPODRAFT_80996 and OGAPODRAFT_15413 and OGAPODRAFT_17254 and OGAPODRAFT_17249 and OGAPODRAFT_99376 and OGAPODRAFT_17141 and OGAPODRAFT_85180 or OGAPODRAFT_25299 or OGAPODRAFT_16276 or OGAPODRAFT_96460 or OGAPODRAFT_92781 or OGAPODRAFT_16253 or OGAPODRAFT_98881 or OGAPODRAFT_98881 or OGAPODRAFT_8964 or OGAPODRAFT_16733 or OGAPODRAFT_16310.
- H2O + ATP + L-Glutamine + L-Glutamyl-tRNA(Gln) -> H+ + Phosphate + ADP + L-Glutamate + L-Glutaminyl-tRNA(Gln) in the mitochondrion. glutamyl-tRNA(Gln) amidotransferase (EC 6.3.5.7), encoded by OGAPODRAFT_93893.
- ATP + L-Glutamine + tRNA(Gln) -> Diphosphate + AMP + L-Glutaminyl-tRNA(Gln) in the mitochondrion. Glutaminyl-tRNA synthetase (EC 6.1.1.18), no gene assigned.
- ATP + Glycine + tRNA(Gly) -> Diphosphate + AMP + Glycyl-tRNA(Gly) in the mitochondrion. Glycyl-tRNA synthetase (EC 6.1.1.14), encoded by OGAPODRAFT_97061.
- Dolichyl phosphate D-mannose + G00145 -> Dolichyl phosphate + H+ + G00146 in the endoplasmic reticulum. Phosphatidylinositol glycan (EC 2.4.1.-), encoded by OGAPODRAFT_15046 or OGAPODRAFT_14634 or OGAPODRAFT_10418 or OGAPODRAFT_97123 or OGAPODRAFT_15538 or OGAPODRAFT_75953 or OGAPODRAFT_17371 or OGAPODRAFT_92522 or OGAPODRAFT_102448.
- Dolichyl phosphate D-mannose + G00147 -> Dolichyl phosphate + H+ + G00148 in the endoplasmic reticulum. Phosphatidylinositol glycan (EC 2.4.1.-), encoded by OGAPODRAFT_15046 or OGAPODRAFT_14634 or OGAPODRAFT_10418 or OGAPODRAFT_97123 or OGAPODRAFT_15538 or OGAPODRAFT_75953 or OGAPODRAFT_17371 or OGAPODRAFT_92522 or OGAPODRAFT_102448 or OGAPODRAFT_103274.
- Dolichyl phosphate D-mannose + G00148 -> Dolichyl phosphate + G00149 in the endoplasmic reticulum. Phosphatidylinositol glycan (EC 2.4.1.-), encoded by OGAPODRAFT_15046 or OGAPODRAFT_14634 or OGAPODRAFT_10418 or OGAPODRAFT_97123 or OGAPODRAFT_15538 or OGAPODRAFT_75953 or OGAPODRAFT_75412 or OGAPODRAFT_17371 or OGAPODRAFT_92522 or OGAPODRAFT_102448 or OGAPODRAFT_103274.
- Dolichyl phosphate D-mannose + G00149 <-> H+ + Dolichyl phosphate + G00140 in the Golgi apparatus. Phosphatidylinositol glycan (EC 2.4.1.-), encoded by OGAPODRAFT_75412.
- H+ + Malonyl-[acyl-carrier protein] + Acetyl-ACP -> CO2 + Acetoacetyl-[acp] + acyl carrier protein in the mitochondrion. beta-ketoacyl-ACP synthase (EC 2.3.1.179), encoded by OGAPODRAFT_74431.
- methylisocitrate <-> H2O + (Z)-But-2-ene-1,2,3-tricarboxylate in the mitochondrion. 2-methylisocitrate dehydratase (EC 4.2.1.99), no gene assigned.
- NAD+ + H2O -> 2 H+ + Nicotinamide D-ribonucleotide + AMP in the mitochondrion. NAD diphosphatase (EC 3.6.1.9), no gene assigned.
- H2O + ATP + L-Glutamine + Deamino-NAD+ -> H+ + NAD+ + Diphosphate + AMP + L-Glutamate in the mitochondrion. NAD synthase (glutamine-hydrolysing) (EC 6.3.5.1), no gene assigned.
- ATP + Nicotinate D-ribonucleoside -> H+ + ADP + Nicotinate D-ribonucleotide in the mitochondrion. NICRNS (EC 2.7.1.-), no gene assigned.
- H2O + ATP -> Phosphate + H+ + ADP in the endoplasmic reticulum. ATPase, encoded by OGAPODRAFT_17508 or OGAPODRAFT_90977 or OGAPODRAFT_81398 or OGAPODRAFT_15430.
- ATP + H2O -> H+ + ADP + Phosphate in the Golgi apparatus. ATPase, encoded by OGAPODRAFT_17380 or OGAPODRAFT_17000.
- H2O + ATP -> H+ + Phosphate + ADP in the mitochondrion. ATPase, encoded by OGAPODRAFT_15495 or OGAPODRAFT_95456.
- H2O + GTP -> Phosphate + H+ + GDP in the vacuole. nucleoside-triphosphatase (GTP) (EC 3.6.1.5), encoded by OGAPODRAFT_22788 or OGAPODRAFT_103146.
- ATP + L-Proline + tRNA(Pro) -> Diphosphate + AMP + L-Prolyl-tRNA(Pro) in the mitochondrion. Prolyl-tRNA synthetase (EC 6.1.1.15), encoded by OGAPODRAFT_101483.
- ATP + L-Serine + tRNA(Ser) -> Diphosphate + AMP + L-Seryl-tRNA(Ser) in the mitochondrion. Seryl-tRNA synthetase (EC 6.1.1.11), encoded by OGAPODRAFT_89277.
- NADH + ATP -> H+ + ADP + NADPH in the mitochondrion. ATP:NADH 2'-phosphotransferase (EC 2.7.1.86), encoded by OGAPODRAFT_86341.
- Tetracosanoyl-CoA + Oxygen -> H2O2 + trans-Tetracosa-2-enoyl-CoA in the peroxisome. Docosanoyl-CoA[x]:oxygen 2-oxidoreductase (EC 1.3.3.6), encoded by OGAPODRAFT_15513.
- H2O + trans-Tetracosa-2-enoyl-CoA -> 3-Hydroxytetracosanoyl-CoA in the peroxisome. 3-hydroxyacyl-CoA dehydratase (3-hydroxyisobutyryl-CoA) (mitochondria) (EC 4.2.1.17), encoded by OGAPODRAFT_81917.
- NAD+ + 3-Hydroxytetracosanoyl-CoA -> H+ + NADH + 3-oxotetracosanoyl-CoA in the peroxisome. (S)-3-Hydroxydocosanoyl-CoA:NAD+ oxidoreductase (EC 1.1.1.35), encoded by OGAPODRAFT_15214 or OGAPODRAFT_16476.
- CoA + 3-oxotetracosanoyl-CoA -> Acetyl-CoA + Docosanoyl-CoA in the peroxisome. Docosanoyl-CoA:acetyl-CoA C-acyltransferase (EC 2.3.1.16), encoded by OGAPODRAFT_15513.
- Oxygen + Docosanoyl-CoA -> H2O2 + trans-Docosa-2-enoyl-CoA in the peroxisome. Docosanoyl-CoA[x]:oxygen 2-oxidoreductase (EC 1.3.3.6), encoded by OGAPODRAFT_15513.
- H2O + trans-Docosa-2-enoyl-CoA -> 3-Hydroxydocosanoyl-CoA in the peroxisome. (S)-3-Hydroxydocosanoyl-CoA hydro-lyase (EC 4.2.1.17), encoded by OGAPODRAFT_81917.
- NAD+ + 3-Hydroxydocosanoyl-CoA -> H+ + NADH + 3-oxodocosanoyl-CoA in the peroxisome. (S)-3-Hydroxydocosanoyl-CoA:NAD+ oxidoreductase (EC 1.1.1.35), encoded by OGAPODRAFT_15214 or OGAPODRAFT_16476.
- CoA + 3-oxodocosanoyl-CoA -> Acetyl-CoA + Eicosanoyl-CoA in the peroxisome. Docosanoyl-CoA:acetyl-CoA C-acyltransferase (EC 2.3.1.16), encoded by OGAPODRAFT_15513.
- Oxygen + Eicosanoyl-CoA -> H2O2 + trans-Eicosa-2-enoyl-CoA in the peroxisome. Eicosanoyl-CoA:oxygen 2-oxidoreductase (EC 1.3.3.6), encoded by OGAPODRAFT_15513.
- H2O + trans-Eicosa-2-enoyl-CoA -> 3-Hydroxyeicosanoyl-CoA in the peroxisome. (S)-3-Hydroxyeicosanoyl-CoA hydro-lyase (EC 4.2.1.17), encoded by OGAPODRAFT_81917.
- NAD+ + 3-Hydroxyeicosanoyl-CoA -> H+ + NADH + 3-oxoicosanoyl-CoA in the peroxisome. (S)-3-Hydroxyeicosanoyl-CoA:NAD+ oxidoreductase (EC 1.1.1.35), encoded by OGAPODRAFT_15214 or OGAPODRAFT_16476.
- CoA + 3-oxoicosanoyl-CoA -> Stearoyl-CoA + Acetyl-CoA in the peroxisome. Eicosanoyl-CoA:acetyl-CoA C-acyltransferase (EC 2.3.1.16), encoded by OGAPODRAFT_15513.
- Oxygen + Octanoyl-CoA -> H2O2 + trans-Oct-2-enoyl-CoA in the peroxisome. Octanoyl-CoA:oxygen 2-oxidoreductase (EC 1.3.3.6), encoded by OGAPODRAFT_15513.
- H2O + trans-Oct-2-enoyl-CoA -> (S)-Hydroxyoctanoyl-CoA in the peroxisome. 3-hydroxyacyl-CoA dehydratase (3-hydroxyoctanoyl-CoA) (EC 4.2.1.17), encoded by OGAPODRAFT_16776 or OGAPODRAFT_81917.
- NAD+ + (S)-Hydroxyoctanoyl-CoA -> H+ + NADH + 3-Oxooctanoyl-CoA in the peroxisome. 3-hydroxyacyl-CoA dehydrogenase (3-oxooctanoyl-CoA) (EC 1.1.1.35), encoded by OGAPODRAFT_15214 or OGAPODRAFT_16476.
- CoA + 3-Oxooctanoyl-CoA -> Acetyl-CoA + Hexanoyl-CoA in the peroxisome. acetyl-CoA C-acyltransferase (hexanoyl-CoA) (r) (EC 2.3.1.16), encoded by OGAPODRAFT_16776.
- Oxygen + Hexanoyl-CoA -> H2O2 + trans-Hex-2-enoyl-CoA in the peroxisome. Hexanoyl-CoA:(acceptor) 2,3-oxidoreductase (EC 1.3.3.6), encoded by OGAPODRAFT_15513.
- H2O + trans-Hex-2-enoyl-CoA -> (S)-Hydroxyhexanoyl-CoA in the peroxisome. 3-hydroxyacyl-CoA dehydratase (3-hydroxyhexanoyl-CoA) (EC 4.2.1.17), encoded by OGAPODRAFT_16776 or OGAPODRAFT_81917.
- NAD+ + (S)-Hydroxyhexanoyl-CoA -> H+ + NADH + 3-Oxohexanoyl-CoA in the peroxisome. 3-hydroxyacyl-CoA dehydrogenase (3-oxohexanoyl-CoA) (EC 1.1.1.35), encoded by OGAPODRAFT_15214 or OGAPODRAFT_16476.
- CoA + 3-Oxohexanoyl-CoA -> Acetyl-CoA + Butanoyl-CoA in the peroxisome. acetyl-CoA C-acyltransferase (butanoyl-CoA) (r) (EC 2.3.1.16), encoded by OGAPODRAFT_93183.
- Oxygen + Butanoyl-CoA -> H2O2 + Crotonoyl-CoA in the peroxisome. Butanoyl-CoA:oxygen 2-oxidoreductase (EC 1.3.3.6), encoded by OGAPODRAFT_15513.
- H2O + H+ + GTP -> Formamidopyrimidine nucleoside triphosphate in the cytosol. GTP 8,9-hydrolase (EC 3.5.4.16), encoded by OGAPODRAFT_81595.
- H2O + Formamidopyrimidine nucleoside triphosphate -> 2 H+ + Formate + 2,5-Diaminopyrimidine nucleoside triphosphate in the cytosol. formamidopyrimidine nucleoside triphosphate amidohydrolase (EC 3.5.4.16), encoded by OGAPODRAFT_81595.
- 2,5-Diaminopyrimidine nucleoside triphosphate -> 2,5-Diamino-6-(5'-triphosphoryl-3',4'-trihydroxy-2'-oxopentyl)-amino-4-oxopyrimidine in the cytosol. 2,5-Diaminopyrimidine nucleoside triphosphate mutase (EC 3.5.4.16), encoded by OGAPODRAFT_81595.
- 2,5-Diamino-6-(5'-triphosphoryl-3',4'-trihydroxy-2'-oxopentyl)-amino-4-oxopyrimidine -> H2O + 2-Amino-4-hydroxy-6-(erythro-1,2,3-trihydroxypropyl)dihydropteridine triphosphate in the cytosol. 2-Amino-4-hydroxy-6-(erythro-1,2,3-trihydroxypropyl) dihydropteridine triphosphate hydrolase (EC 3.5.4.16), encoded by OGAPODRAFT_81595.
- Isocitrate -> Glyoxylate + Succinate in the peroxisome. Isocitrate lyase (EC 4.1.3.1), encoded by OGAPODRAFT_17519.
- H2O + 3'-Phosphoadenylyl sulfate -> 2 H+ + Adenosine 3',5'-bisphosphate + Sulfate in the cytosol. 3'-phosphoadenylyl-sulfate sulfohydrolase; (EC 3.6.1.9), no gene assigned.
- tRNA(Ala) + S-Adenosyl-L-methionine <-> S-Adenosyl-L-homocysteine + tRNA containing N2-methylguanine in the mitochondrion. S-Adenosyl-L-methionine:tRNA guanine N2-methyltransferase (EC 2.1.1.32), encoded by OGAPODRAFT_16186.
- S-Adenosyl-L-methionine + tRNA guanine <-> S-Adenosyl-L-homocysteine + tRNA containing N2-methylguanine in the mitochondrion. S-Adenosyl-L-methionine:tRNA guanine N2-methyltransferase (EC 2.1.1.32), encoded by OGAPODRAFT_16186.
- 8 H+ + Sulfite + 6 Reduced ferredoxin -> 3 H2O + Hydrogen sulfide + 6 Oxidized ferredoxin in the cytosol. Hydrogen-sulfide:ferredoxin oxidoreductase (EC 1.8.7.1), no gene assigned.
- H2O + Formylanthranilate -> H+ + Formate + Anthranilate in the cytosol. N-Formylanthranilate amidohydrolase (EC 3.5.1.10), no gene assigned.
- Dimethylallyl diphosphate + tRNA -> Diphosphate + tRNA containing 6-isopentenyladenosine in the cytosol. delta2-isopentenyl-diphosphate:tRNA isopentenyltransferase, encoded by OGAPODRAFT_98709.
- ATP + myo-Inositol -> ADP + H+ + 1D-myo-Inositol 1-phosphate in the cytosol. ATP:myo-inositol 1-phosphotransferase (EC 2.7.1.64), no gene assigned.
- H2O + NAD+ + Hypotaurine -> H+ + NADH + Taurine in the cytosol. hypotaurine:NAD+ oxidoreductase (EC 1.8.1.3), no gene assigned.
- H2O + Hexadecanal + NAD+ -> 2 H+ + Hexadecanoate + NADH in the cytosol. Palmitaldehyde:NAD+ oxidoreductase (EC 1.2.1.48), encoded by OGAPODRAFT_98060.
- Oxygen + (S)-Dihydroorotate <-> H2O2 + Orotate in the mitochondrion. dihydoorotic acid dehydrogenase (EC 1.3.3.1), encoded by OGAPODRAFT_17054.
- NADP + Isocitrate -> H+ + NADPH + Oxalosuccinate in the cytosol. Isocitrate:NADP+ oxidoreductase (EC 1.1.1.42), encoded by OGAPODRAFT_75230 and OGAPODRAFT_16487.
- H+ + Oxalosuccinate -> CO2 + 2-Oxoglutarate in the cytosol. oxalosuccinate carboxy-lyase (2-oxoglutarate-forming) (EC 1.1.1.42), encoded by OGAPODRAFT_75230 and OGAPODRAFT_16487.
- NAD+ + Isocitrate -> H+ + NADH + Oxalosuccinate in the mitochondrion. Isocitrate:NADP+ oxidoreductase (EC 1.1.1.42), encoded by OGAPODRAFT_48849.
- H+ + Oxalosuccinate -> CO2 + 2-Oxoglutarate in the mitochondrion. oxalosuccinate carboxy-lyase (2-oxoglutarate-forming) (EC 1.1.1.42), encoded by OGAPODRAFT_48849.
- 5 H+ + 2-Oxoglutarate + Thiamine diphosphate -> CO2 + 3-Carboxy-1-hydroxypropyl-ThPP in the mitochondrion. 2-Oxogluterate dehydrogenase (EC 1.2.4.2), encoded by OGAPODRAFT_17421.
- Lipoamide + 3-Carboxy-1-hydroxypropyl-ThPP -> 4 H+ + S-Succinyldihydrolipoamide + Thiamine diphosphate in the mitochondrion. 2-Oxogluterate dehydrogenase (EC 1.2.4.2), encoded by OGAPODRAFT_17421.
- 2 H+ + 3-Methyl-2-oxobutanoate + Thiamine diphosphate -> CO2 + 2-Methyl-1-hydroxypropyl-ThPP in the mitochondrion. 3-Methyl-2-oxobutanoate:lipoamide oxidoreductase(decarboxylating and acceptor-2-methylpropanoylating) (EC 1.2.4.4), no gene assigned.
- Lipoamide + 2-Methyl-1-hydroxypropyl-ThPP -> H+ + Thiamine diphosphate + [Dihydrolipoyllysine-residue (2-methylpropanoyl)transferase] S-(2-methylpropanoyl)dihydrolipoyllysine in the mitochondrion. 3-Methyl-2-oxobutanoate:lipoamide oxidoreductase(decarboxylating and acceptor-2-methylpropanoylating) (EC 1.2.4.4), no gene assigned.
- CoA + [Dihydrolipoyllysine-residue (2-methylpropanoyl)transferase] S-(2-methylpropanoyl)dihydrolipoyllysine -> Dihydrolipoamide + 2-Methylpropanoyl-CoA in the mitochondrion. 3-Methyl-2-oxobutanoate:lipoamide oxidoreductase(decarboxylating and acceptor-2-methylpropanoylating) (EC 2.3.1.168), no gene assigned.
- NAD+ + Dihydrolipoamide -> H+ + NADH + Lipoamide in the mitochondrion. pyruvate dehydrogenase (dihydrolipoamide dehydrogenase) (EC 1.8.1.4), encoded by OGAPODRAFT_17421 or OGAPODRAFT_91309 or OGAPODRAFT_17478.
- Lipoamide + 2-(alpha-Hydroxyethyl)thiamine diphosphate -> H+ + Thiamine diphosphate + [Dihydrolipoyllysine-residue acetyltransferase] S-acetyldihydrolipoyllysine in the mitochondrion. pyruvate dehydrogenase (lipoamide) (EC 1.2.4.1), encoded by OGAPODRAFT_15951 and OGAPODRAFT_17532 and OGAPODRAFT_15670 and OGAPODRAFT_16822 and OGAPODRAFT_16409.
- H+ + CoA + [Dihydrolipoyllysine-residue acetyltransferase] S-acetyldihydrolipoyllysine -> Acetyl-CoA + Dihydrolipoamide in the mitochondrion. pyruvate dehydrogenase (dihydrolipoamide) reversible (EC 2.3.1.12), encoded by OGAPODRAFT_15951 and OGAPODRAFT_17532 and OGAPODRAFT_15670 and OGAPODRAFT_16822 and OGAPODRAFT_16409.
- Acetyl-CoA + L-Homoserine <-> CoA + O-Acetyl-L-homoserine in the mitochondrion. homoserine O-trans-acetylase (EC 2.3.1.31), encoded by OGAPODRAFT_15255.
- H+ + Pyruvate + Thiamine diphosphate -> CO2 + 2-(alpha-Hydroxyethyl)thiamine diphosphate in the mitochondrion. pyruvate dehydrogenase (lipoamide) (EC 1.2.4.1), encoded by OGAPODRAFT_15951 and OGAPODRAFT_17532 and OGAPODRAFT_15670 and OGAPODRAFT_16822 and OGAPODRAFT_16409.
- Pyruvate + 2-(alpha-Hydroxyethyl)thiamine diphosphate -> Thiamine diphosphate + (S)-2-Acetolactate in the mitochondrion. 2-Acetolactate pyruvate-lyase (carboxylating) (EC 2.2.1.6), encoded by OGAPODRAFT_15610 or OGAPODRAFT_15448.
- 3 H+ + 4-Methyl-2-oxopentanoate + Thiamine diphosphate -> CO2 + 3-Methyl-1-hydroxybutyl-ThPP in the mitochondrion. 3-methyl-2-oxobutanoate dehydrogenase (EC 1.2.4.4), no gene assigned.
- Lipoamide + 3-Methyl-1-hydroxybutyl-ThPP -> 2 H+ + Thiamine diphosphate + [Dihydrolipoyllysine-residue (2-methylpropanoyl)transferase] S-(3-methylbutanoyl)dihydrolipoyllysine in the mitochondrion. 3-methyl-2-oxobutanoate dehydrogenase (EC 1.2.4.4), no gene assigned.
- CoA + [Dihydrolipoyllysine-residue (2-methylpropanoyl)transferase] S-(3-methylbutanoyl)dihydrolipoyllysine -> Dihydrolipoamide + 3-Methylbutanoyl-CoA in the mitochondrion. 3-methylbutanoyl-CoA:enzyme N6-(dihydrolipoyl)lysine S-(3-methylbutanoyl)transferase (EC 2.3.1.168), no gene assigned.
- 3 H+ + (S)-3-Methyl-2-oxopentanoate + Thiamine diphosphate -> CO2 + 2-Methyl-1-hydroxybutyl-ThPP in the mitochondrion. 3-methyl-2-oxobutanoate dehydrogenase (EC 1.2.4.4), no gene assigned.
- Lipoamide + 2-Methyl-1-hydroxybutyl-ThPP -> 2 H+ + Thiamine diphosphate + [Dihydrolipoyllysine-residue (2-methylpropanoyl)transferase] S-(2-methylbutanoyl)dihydrolipoyllysine in the mitochondrion. 3-methyl-2-oxobutanoate dehydrogenase (2-methylpropanoyl-transferring) (EC 1.2.4.4), no gene assigned.
- CoA + [Dihydrolipoyllysine-residue (2-methylpropanoyl)transferase] S-(2-methylbutanoyl)dihydrolipoyllysine -> Dihydrolipoamide + (S)-2-Methylbutanoyl-CoA in the mitochondrion. (S)-2-methylbutanoyl-CoA:enzyme N6-(dihydrolipoyl)lysine S-(2-methylbutanoyl)transferase (EC 2.3.1.168), no gene assigned.
- NAD+ + (S)-2-Methylbutanoyl-CoA -> H+ + NADH + 2-Methylbut-2-enoyl-CoA in the mitochondrion. (S)-2-methylbutanoyl-CoA:acceptor 2,3-oxidoreductase (EC 1.3.99.2), no gene assigned.
- 2-Oxobutanoate + 2-(alpha-Hydroxyethyl)thiamine diphosphate -> Thiamine diphosphate + (S)-2-Aceto-2-hydroxybutanoate in the mitochondrion. (S)-2-Aceto-2-hydroxybutanoate pyruvate-lyase (carboxylating) (EC 2.2.1.6), encoded by OGAPODRAFT_15610 or OGAPODRAFT_15448.
- (S)-2-Aceto-2-hydroxybutanoate -> (R)-3-Hydroxy-3-methyl-2-oxopentanoate in the mitochondrion. (R)-2,3-Dihydroxy-3-methylpentanoate:NADP+ oxidoreductase (EC 1.1.1.86), encoded by OGAPODRAFT_44799.
- H+ + NADPH + (R)-3-Hydroxy-3-methyl-2-oxopentanoate -> NADP + (R)-2,3-Dihydroxy-3-methylpentanoate in the mitochondrion. (R)-2,3-Dihydroxy-3-methylpentanoate:NADP+ oxidoreductase (EC 1.1.1.86), encoded by OGAPODRAFT_44799.
- H2O + Oxygen + Urate -> H2O2 + 5-Hydroxyisourate in the cytosol. Urate:oxygen oxidoreductase (EC 1.7.3.3), encoded by OGAPODRAFT_16781.
- H2O + 5-Hydroxyisourate -> 5-Hydroxy-2-oxo-4-ureido-2,5-dihydro-1H-imidazole-5-carboxylate in the cytosol. 5-hydroxyisourate amidohydrolase (EC 3.5.2.17), encoded by OGAPODRAFT_93790.
- H+ + 5-Hydroxy-2-oxo-4-ureido-2,5-dihydro-1H-imidazole-5-carboxylate <-> CO2 + (R)(-)-Allantoin in the cytosol. Spontaneous, no gene assigned.
- Allantoin <-> (R)(-)-Allantoin in the cytosol. S)(+)-Allantoin racemase (EC 5.1.99.3), no gene assigned.
- 5 Phosphate + 5 ATP <-> oligophosphate (5-P) + 5 ADP in the vacuole. ATP:oligophosphate phosphotransferase (EC 2.7.4.1), encoded by OGAPODRAFT_17427 or OGAPODRAFT_16393 or OGAPODRAFT_15152.
- NADP + 7,8-Dihydrofolate <-> H+ + NADPH + Folate in the mitochondrion. folate reductase (EC 1.5.1.3), encoded by OGAPODRAFT_7518.
- 2 H+ + 2 NADPH + Folate -> 2 NADP + Tetrahydrofolate in the mitochondrion. 5,6,7,8-Tetrahydrofolate:NADP+ oxidoreductase (EC 1.5.1.3), encoded by OGAPODRAFT_7518.
- H2O + Chitin (monomer) -> Acetate + Chitosan in the extracellular space. chitin deacetylase (EC 3.5.1.41), encoded by OGAPODRAFT_23423.
- Protoheme -> Ferricytochrome c in the mitochondrion. Cytochrome c apocytochrome-c-lyase (EC 4.4.1.17), encoded by OGAPODRAFT_13669.
- Diphosphate + UDP-D-galacturonate <-> H+ + UTP + 1-Phospho-alpha-D-galacturonate in the cytosol. UTP:1-Phospho-alpha-D-galacturonate uridylyltransferase (EC 2.7.7.-), encoded by OGAPODRAFT_100320.
- NAD+ + 3-Oxo-5alpha-steroid <-> H+ + NADH + 3-Oxo-delta4-steroid in the cytosol. 3-Oxo-5alpha-steroid:(acceptor) delta4-oxidoreductase (EC 1.3.99.5), encoded by OGAPODRAFT_5832.
- ATP + D-Sorbitol -> ADP + H+ + D-Sorbitol 6-phosphate in the cytosol. D-Glucitol:NAD+ 2-oxidoreductase (EC 2.7.1.1), encoded by OGAPODRAFT_99403 or OGAPODRAFT_75844 or OGAPODRAFT_51058.
- gamma-L-Glutamyl-L-cysteine <-> L-Cysteine + 5-Oxoproline in the cytosol. gamma-glutamylcyclotransferase (EC 2.3.2.4), no gene assigned.
- H+ + Glycine + L-Cysteine + O-Acetyl-L-homoserine + D-Xylulose 5-phosphate -> 3 H2O + Pyruvate + CO2 + 4-Aminobutanoate + Acetate + Ammonium + 4-Methyl-5-(2-phosphoethyl)-thiazole in the cytosol. thiazole phosphate synthesis (xylulose 5-phosphate), yeast-specific, encoded by OGAPODRAFT_24225.
- Acetate + Indole -> 2 H+ + Indole-3-acetate in the cytosol. Transferases (EC 2.5.1.-), no gene assigned. Closed in the default model.
- H+ + alpha-D-Ribose 5-phosphate + Glycine + L-Cysteine + O-Acetyl-L-homoserine -> 3 H2O + Pyruvate + CO2 + 4-Aminobutanoate + Acetate + Ammonium + 4-Methyl-5-(2-phosphoethyl)-thiazole in the cytosol. thiazole phosphate synthesis (ribose 5-phosphate), yeast-specifc, encoded by OGAPODRAFT_24225.
- L-Cysteine + O-Acetyl-L-homoserine -> H+ + Acetate + L-Cystathionine in the cytosol. Cystathionine gamma-synthase (EC 2.5.1.48), encoded by OGAPODRAFT_15783.
- NAD+ + L-Histidinol -> H+ + NADH + L-Histidinal in the cytosol. histidinol dehydrogenase (step 1) (EC 1.1.1.23), encoded by OGAPODRAFT_85162.
- tRNA <-> tRNAP in the mitochondrion. tRNA-uridine uracilmutase (EC 5.4.99.12), encoded by OGAPODRAFT_95868 or OGAPODRAFT_50275 or OGAPODRAFT_16186.
- tRNA uridine <-> tRNA pseudouridine in the cytosol. tRNA-uridine uracilmutase (EC 5.4.99.12), encoded by OGAPODRAFT_82848 or OGAPODRAFT_16247 or OGAPODRAFT_83994 or OGAPODRAFT_93590 or OGAPODRAFT_94058.
- tRNA uridine <-> tRNA pseudouridine in the mitochondrion. tRNA-uridine uracilmutase (EC 5.4.99.12), encoded by OGAPODRAFT_95868 or OGAPODRAFT_50275.
- H2O + 4-Nitrophenyl phosphate -> H+ + Phosphate + 4-Nitrophenol in the cytosol. 4-Nitrophenyl phosphate phosphohydrolase (EC 3.1.3.41), encoded by OGAPODRAFT_99184.
- H+ + Sulfite + Mercaptopyruvate -> Pyruvate + Thiosulfate in the cytosol. 3-Mercaptopyruvate:cyanide sulfurtransferase (EC 2.8.1.2), encoded by OGAPODRAFT_6244.
- H2O + Oxygen + 1,3-Diaminopropane -> Ammonium + H2O2 + 3-Aminopropanal in the cytosol. primary-amine oxidase (EC 1.4.3.21, 1.4.3.22), encoded by OGAPODRAFT_86266.
- (5-L-Glutamyl)-peptide + Amino acid <-> Peptide + 5-L-Glutamyl amino acid in the cytosol. (5-L-glutamyl)-peptide:amino-acid 5-glutamyltransferase (EC 2.3.2.2), encoded by OGAPODRAFT_16837.
- Acetyl-CoA + Peptide -> CoA + Nalpha-Acetylpeptide in the cytosol. Peptide alpha-N-acetyltransferase (EC 2.3.1.88), encoded by OGAPODRAFT_94659 or OGAPODRAFT_101456.
- H2O + Peptide -> L-Proline + Peptide, processed in the cytosol. proline iminopeptidase (EC 3.4.11.5), encoded by OGAPODRAFT_15971. Closed in the default model.
- ATP + H2O + L-Glutamine + L-Aspartyl-tRNA(Asn) -> ADP + Phosphate + L-Glutamate + L-Asparaginyl-tRNA(Asn) in the cytosol. Asp-tRNA(Asn):L-glutamine amido-ligase (ADP-forming) (EC 6.3.5.6), encoded by OGAPODRAFT_15123.